Phosphotransferase system (PTS) - Lactococcus lactis subsp. lactis Il1403
KEGG pathway lla02060
Organism: Lactococcus lactis subsp. lactis Il1403 (Prokaryotes > Bacteria > Bacilli > Lactococcus)
Genes are placed on KEGG's reference pathway by orthology. The organism may not use every step.
Class: Environmental Information Processing > Membrane transport

The phosphoenolpyruvate (PEP)-dependent phosphotransferase system (PTS) is a major mechanism used by bacteria for uptake of carbohydrates, particularly hexoses, hexitols, and disaccharides, where the source of energy is from PEP. The PTS consists of two general components, enzyme I (EI) and histidine phosphocarrier protein (HPr), and of membrane-bound sugar specific permeases (enzymes II). Each enzyme II (EII) complex consists of one or two hydrophobic integral membrane domains (domains C and D) and two hydrophilic domains (domains A and B). EII complexes may exist as distinct proteins or as a single multidomain protein. The PTS catalyzes the uptake of carbohydrates and their conversion into their respective phosphoesters during transport. There are four successive phosphoryl transfers in the PTS. Initial autophosphorylation of EI, using PEP as a substrate, is followed by transfer of the phosphoryl group from EI to HPr. EIIA catalyzes the self-phosphoryl transfer from HPr after which the phosphoryl group is transferred to histidine or cysteine residues of EIIB. The sugar is transported through the membrane-bound EIIC and is phosphorylated by the appropriate sugar-specific EIIB.

Interactions and regulation (reference wiring, genes placed by orthology):
* ptsI activates ptsH by phosphorylation.
* ptsH activates yedE, yleD, yedF/ptbA, the complex of celB/ptcC/yidB + ptcB + ptcA, mtlF and the complex of ptnD + ptnC + ptnAB by phosphorylation.
* yedE is linked to D-Glucose 6-phosphate (relation type not given).
* The complex of ptnD + ptnC + ptnAB is linked to D-Mannose 6-phosphate (relation type not given).
* yedE is linked to Maltose 6'-phosphate/D-Glucose 6-phosphate (relation type not given).
* yedF/ptbA is linked to Arbutin 6-phosphate/Salicin 6-phosphate (relation type not given).
* yleD is linked to Sucrose 6-phosphate (relation type not given).
* yedE is linked to Arbutin 6-phosphate/Salicin 6-phosphate/6-Phospho-beta-D-glucosyl-(1,4)-D-glucose (relation type not given).
* yedE is linked to N-Acetylmuramic acid 6-phosphate (relation type not given).
* yedE is linked to alpha,alpha'-Trehalose 6-phosphate (relation type not given).
* mtlF is linked to D-Mannitol 1-phosphate (relation type not given).
* The complex of celB/ptcC/yidB + ptcB + ptcA is linked to N,N'-Diacetylchitobiose 6'-phosphate/6-Phospho-beta-D-glucosyl-(1,4)-D-glucose (relation type not given).
* ptsH activates fruA by phosphorylation.
* D-Glucose is linked to yedE (relation type not given).
* D-Mannose is linked to the complex of ptnD + ptnC + ptnAB (relation type not given).
* lacC is linked to beta-D-Fructose 1,6-bisphosphate (relation type not given).
* Maltose/D-Glucose is linked to yedE (relation type not given).
* Sucrose is linked to yleD (relation type not given).
* Arbutin/Salicin is linked to yedF/ptbA (relation type not given).
* Arbutin/Salicin/Cellobiose is linked to yedE (relation type not given).
* alpha,alpha-Trehalose is linked to yedE (relation type not given).
* N-Acetylmuramate is linked to yedE (relation type not given).
* Mannitol is linked to mtlF (relation type not given).
* Cellobiose/Chitobiose is linked to the complex of celB/ptcC/yidB + ptcB + ptcA (relation type not given).

Genes:
* ptsI (L120628): phosphoenolpyruvate-protein phosphotransferase [K08483; EC 2.7.3.9]
* ptsH (L120335): phosphocarrier protein Hpr [K02784]
* yedE (L37338): hypothetical protein [K02777; EC 2.7.1.-]
* yleD (L145238): sucrose-specific PTS system IIBC component [K02810; EC 2.7.1.211]
* yedF (L37906): beta-glucoside-specific PTS system IIABC component [K02757; EC 2.7.1.-]
* ptbA (L90678): beta-glucoside-specific PTS system IIABC component [K02757; EC 2.7.1.-]
* mtlF (L32907): mannitol-specific PTS system IIA component [K02798; EC 2.7.1.197]
* ptcA (L19292): cellobiose-specific PTS system IIA component [K02759; EC 2.7.1.196, 2.7.1.205]
* ptcB (L18872): cellobiose-specific PTS system IIB component [K02760; EC 2.7.1.196, 2.7.1.205]
* celB (L177520): cellobiose-specific PTS system IIC component [K02761]
* ptcC (L20847): cellobiose-specific PTS system IIC component [K02761]
* yidB (L31294): cellobiose-specific PTS system IIC component [K02761]
* ptnAB (L1762179): mannose-specific PTS system component IIAB [K02794; EC 2.7.1.191]
* ptnC (L146623): mannose-specific PTS system component IIC [K02795]
* ptnD (L147466): mannose-specific PTS system component IID [K02796]
* fruA (L185031): fructose-specific PTS system enzyme IIBC component [K02770; EC 2.7.1.202]
* lacC (L0032): tagatose-6-phosphate kinase [K00882; EC 2.7.1.56]

Compounds on the reference map, across all species:
Pyruvate; D-Glucose; Ascorbate; Phosphoenolpyruvate; Sucrose; D-Glucose 6-phosphate; D-Fructose; D-Galactose; N-Acetyl-D-glucosamine; D-Mannose; Cellobiose; Maltose; Lactose; D-Mannose 6-phosphate; D-Glucosamine; D-Glucosamine 6-phosphate; D-Fructose 1,6-bisphosphate; N-Acetyl-D-glucosamine 6-phosphate; Mannitol; D-Mannitol 1-phosphate; alpha,alpha'-Trehalose 6-phosphate; Nitrogen; D-Sorbitol; alpha,alpha-Trehalose; D-Fructose 1-phosphate; Sorbitol 6-phosphate; D-Galactose 6-phosphate; N-Acetyl-D-galactosamine; Salicin; Sorbose; Chitobiose; Galactitol; D-Glucoside; D-Galactosamine; N-Acetylmuramate; Sorbose 1-phosphate; Maltose 6'-phosphate; 2-Amino-2-deoxy-D-gluconate; 6-Phospho-beta-D-glucosyl-(1,4)-D-glucose; Lactose 6'-phosphate; Arbutin; Arbutin 6-phosphate; Salicin 6-phosphate; Galactitol 1-phosphate; N-Acetyl-D-galactosamine 6-phosphate; D-Galactosamine 6-phosphate; 2-O-(alpha-D-Mannosyl)-D-glycerate; L-Ascorbate 6-phosphate; Fructoselysine; Fructoselysine 6-phosphate; Sucrose 6-phosphate; N-Acetylmuramic acid 6-phosphate; 2-O-(6-Phospho-alpha-mannosyl)-D-glycerate; D-Glucosaminate-6-phosphate; Glucoselysine; Glucoselysine-6-phosphate; N,N'-Diacetylchitobiose 6'-phosphate

Related pathways:
* Fructose and mannose metabolism
